SRR9220353.asm1 (Gibbons-Lab/2021_microbiome_course_data): Nucleotide Salvage Pathway
Organism: an organism or community that the file does not name
151 reactions and 125 genes.
The model file names no subsystems; reactions are grouped by the subsystem or pathway that their identifiers have in BiGG, VMH, KEGG or MetaCyc, so a group may be only a fragment of its pathway.

1. 2',3'-cyclic-nucleotide phosphodiesterase (UMP) (periplasm), EC 3.1.4.16
   2',3'-Cyclic UMP + H2O → 3 UMP + H+  (periplasm)
   Genes: k141_145_34
   Rhea 27878, 27879; KEGG R03538; MetaNetX MNXR94723

2. 3'-nucleotidase (UMP) (periplasm), EC 3.1.3.6
   3 UMP + H2O → Phosphate + Uridine  (periplasm)
   Genes: k141_145_34 or k141_146_119
   Rhea 27890, 27891; KEGG R01877; MetaNetX MNXR94932

3. 2',3'-cyclic-nucleotide phosphodiesterase (CMP) (periplasm), EC 3.1.4.16
   2',3'-Cyclic CMP + H2O → 3 CMP + H+  (periplasm)
   Genes: k141_145_34
   Rhea 27882, 27883; KEGG R03929; MetaNetX MNXR94724

4. 3'-nucleotidase (CMP) (periplasm), EC 3.1.3.6
   3 CMP + H2O → Cytidine + Phosphate  (periplasm)
   Genes: k141_145_34 or k141_146_119 or k141_80_112
   Rhea 27894, 27895; KEGG R02370; MetaNetX MNXR94934

5. 2',3'-cyclic-nucleotide phosphodiesterase (AMP) (periplasm), EC 3.1.4.16
   2',3'-Cyclic AMP + H2O → 3 AMP + H+  (periplasm)
   Genes: k141_145_34
   Rhea 27886, 27887; KEGG R03537; MetaNetX MNXR94722

6. 3'-nucleotidase (AMP) (periplasm), EC 3.1.3.6
   3 AMP + H2O → Adenosine + Phosphate  (periplasm)
   Genes: k141_145_34 or k141_146_119 or k141_80_112
   Rhea 27898, 27899; KEGG R01562; MetaNetX MNXR94935

7. 2',3'-cyclic-nucleotide phosphodiesterase (GMP) (periplasm), EC 3.1.4.16
   2',3'-Cyclic GMP + H2O → Guanosine 3 phosphate + H+  (periplasm)
   Genes: k141_145_34
   Rhea 27858, 27859; KEGG R05135; MetaNetX MNXR94725

8. 3'-nucleotidase (GMP) (periplasm), EC 3.1.3.6
   Guanosine 3 phosphate + H2O → Guanosine + Phosphate  (periplasm)
   Genes: k141_145_34 or k141_146_119
   Rhea 27862, 27863; KEGG R02148; MetaNetX MNXR94936

9. Adenylate kinase, EC 2.7.4.3
   AMP + ATP ⇌ 2 ADP  (cytosol)
   Genes: k141_146_30
   Rhea 12973, 12974; KEGG R00127; MetaNetX MNXR95450

10. Adentylate kinase (GTP), EC 2.7.4.10, 2.7.4.4
   AMP + GTP ⇌ ADP + GDP  (cytosol)
   Genes: k141_146_30
   Rhea 29863, 29864; MetaNetX MNXR95452

11. Adenylate cyclase, EC 4.6.1.1
   ATP → CAMP + Diphosphate  (cytosol)
   Genes: k141_178_37 or k141_42_163
   Rhea 15389, 15390; KEGG R00089; MetaNetX MNXR95444

12. 3',5'-cyclic-nucleotide phosphodiesterase, EC 3.1.4.17, 3.1.4.53
   CAMP + H2O → AMP + H+  (cytosol)
   Genes: k141_111_4 or k141_51_226
   Rhea 25277, 25278; KEGG R00191; MetaNetX MNXR95886

13. ADPribose diphosphatase, EC 3.6.1.13
   ADPribose + H2O → AMP + 2 H+ + Alpha-D-Ribose 5-phosphate  (cytosol)
   Genes: k141_153_260 or k141_40_32 or k141_51_224 or k141_69_130
   MetaNetX MNXR95480

14. AMP nucleosidase, EC 3.2.2.4
   AMP + H2O → Adenine + Alpha-D-Ribose 5-phosphate  (cytosol)
   Genes: k141_67_24
   MetaNetX MNXR95827

15. Adenine deaminase, EC 3.5.4.2
   Adenine + H2O + H+ → Hypoxanthine + Ammonium  (cytosol)
   Genes: k141_42_159
   Rhea 23688, 23689; KEGG R01244; MetaNetX MNXR95443

16. Hypoxanthine dehydrogenase, EC 1.17.1.4
   H2O + Hypoxanthine + Nicotinamide adenine dinucleotide → H+ + Nicotinamide adenine dinucleotide - reduced + Xanthine  (cytosol)
   Genes: k141_40_50 or k141_40_51 or k141_40_52 or k141_40_59 or k141_40_65 or (k141_40_50 and k141_40_51) or (k141_40_50 and k141_40_52) or (k141_40_52 and k141_40_64) or (k141_40_50 and k141_40_51 and k141_40_52)
   Rhea 24670, 24671; KEGG R01768; MetaNetX MNXR100747

17. Purine-nucleoside phosphorylase (Xanthosine), EC 2.4.2.-, 2.4.2.1
   Phosphate + Xanthosine ⇌ Alpha-D-Ribose 1-phosphate + Xanthine  (cytosol)
   Genes: k141_23_133 or k141_66_158
   Rhea 27638, 27639; KEGG R02297; MetaNetX MNXR103349

18. Purine-nucleoside phosphorylase (Adenosine), EC 2.4.2.1
   Adenosine + Phosphate ⇌ Adenine + Alpha-D-Ribose 1-phosphate  (cytosol)
   Genes: k141_23_133 or k141_66_158
   Rhea 27642, 27643; KEGG R01561; MetaNetX MNXR103343

19. Adenine phosphoribosyltransferase, EC 2.4.2.7, 2.4.2.8
   Adenine + 5-Phospho-alpha-D-ribose 1-diphosphate → AMP + Diphosphate  (cytosol)
   Genes: k141_146_35 or k141_161_15
   Rhea 16609, 16610; KEGG R00190; MetaNetX MNXR95482

20. Purine-nucleoside phosphorylase (Deoxyadenosine), EC 2.4.2.1
   Deoxyadenosine + Phosphate ⇌ 2-Deoxy-D-ribose 1-phosphate + Adenine  (cytosol)
   Genes: k141_23_133 or k141_66_158
   Rhea 27742, 27743; KEGG R02557; MetaNetX MNXR103344

21. Deoxyuridine phosphorylase, EC 2.4.2.1, 2.4.2.2, 2.4.2.3, 2.4.2.4
   Deoxyuridine + Phosphate ⇌ 2-Deoxy-D-ribose 1-phosphate + Uracil  (cytosol)
   Genes: k141_178_76 or k141_23_133 or k141_23_135 or k141_66_158
   Rhea 22824, 22825; KEGG R02484; MetaNetX MNXR97818

22. Purine-nucleoside phosphorylase (Deoxyguanosine), EC 2.4.2.1, 2.4.2.4
   Deoxyguanosine + Phosphate ⇌ 2-Deoxy-D-ribose 1-phosphate + Guanine  (cytosol)
   Genes: k141_23_133 or k141_66_158
   Rhea 27738, 27739; KEGG R01969; MetaNetX MNXR103346

23. Purine-nucleoside phosphorylase (Deoxyinosine), EC 2.4.2.1, 2.4.2.4
   Deoxyinosine + Phosphate ⇌ 2-Deoxy-D-ribose 1-phosphate + Hypoxanthine  (cytosol)
   Genes: k141_23_133 or k141_66_158
   Rhea 27750, 27751; KEGG R02748; MetaNetX MNXR103348

24. Thymidine phosphorylase, EC 2.4.2.2, 2.4.2.4
   Phosphate + Thymidine ⇌ 2-Deoxy-D-ribose 1-phosphate + Thymine  (cytosol)
   Genes: k141_23_135 or k141_66_158
   Rhea 16037, 16038; KEGG R01570; MetaNetX MNXR104887

25. Hypoxanthine phosphoribosyltransferase (Hypoxanthine), EC 2.4.2.8
   Hypoxanthine + 5-Phospho-alpha-D-ribose 1-diphosphate → IMP + Diphosphate  (cytosol)
   Genes: k141_146_227 or k141_161_15
   Rhea 17973, 17974; KEGG R01132; MetaNetX MNXR100752

26. 5'-nucleotidase (IMP), EC 3.1.3.5, 3.1.3.99
   H2O + IMP → Inosine + Phosphate  (cytosol)
   Genes: k141_146_24 or k141_69_128 or k141_80_112
   Rhea 27718, 27719; KEGG R01126; MetaNetX MNXR102030

27. Inosine hydrolase, EC 3.2.2.1, 3.2.2.2, 3.2.2.8
   H2O + Inosine → Hypoxanthine + D-Ribose  (cytosol)
   Genes: k141_102_72 or k141_111_944 or k141_23_87
   Rhea 16657, 16658; KEGG R01770; MetaNetX MNXR100844

28. Purine-nucleoside phosphorylase (Inosine), EC 2.4.2.1, 2.4.2.15
   Inosine + Phosphate ⇌ Hypoxanthine + Alpha-D-Ribose 1-phosphate  (cytosol)
   Genes: k141_23_133 or k141_66_158
   Rhea 27646, 27647; KEGG R01863; MetaNetX MNXR103347

29. Purine-nucleoside phosphorylase (Guanosine), EC 2.4.2.1, 2.4.2.15
   Guanosine + Phosphate ⇌ Guanine + Alpha-D-Ribose 1-phosphate  (cytosol)
   Genes: k141_23_133 or k141_66_158
   Rhea 13233, 13234; KEGG R02147; MetaNetX MNXR103345

30. Guanine deaminase, EC 3.5.4.3
   Guanine + H2O + H+ → Ammonium + Xanthine  (cytosol)
   Genes: k141_40_67 or k141_66_287
   Rhea 14665, 14666; KEGG R01676; MetaNetX MNXR100464

31. Xanthine dehydrogenase, EC 1.17.1.4
   H2O + Nicotinamide adenine dinucleotide + Xanthine → H+ + Nicotinamide adenine dinucleotide - reduced + Urate  (cytosol)
   Genes: k141_40_51 or k141_40_52 or k141_40_59 or k141_40_65 or (k141_40_50 and k141_40_51) or (k141_40_50 and k141_40_52) or (k141_40_52 and k141_40_64) or (k141_40_50 and k141_40_51 and k141_40_52)
   Rhea 16669, 16670; KEGG R02103; MetaNetX MNXR105225

32. Xanthine phosphoribosyltransferase, EC 2.4.2.22, 2.4.2.8
   5-Phospho-alpha-D-ribose 1-diphosphate + Xanthine → Diphosphate + Xanthosine 5'-phosphate  (cytosol)
   Genes: k141_146_227 or k141_161_15
   Rhea 10800, 10801; KEGG R02142; MetaNetX MNXR105243

33. 5'-nucleotidase (XMP), EC 3.1.3.5
   H2O + Xanthosine 5'-phosphate → Phosphate + Xanthosine  (cytosol)
   Genes: k141_145_34 or k141_146_24 or k141_61_88 or k141_80_112
   Rhea 28530, 28531; KEGG R02719; MetaNetX MNXR102029

34. Xanthosine hydrolase, EC 3.2.2.1
   H2O + Xanthosine → D-Ribose + Xanthine  (cytosol)
   Genes: k141_102_72 or k141_111_944 or k141_23_87
   Rhea 27994, 27995; KEGG R02143; MetaNetX MNXR105245

35. Guanine phosphoribosyltransferase, EC 2.4.2.22, 2.4.2.7, 2.4.2.8
   Guanine + 5-Phospho-alpha-D-ribose 1-diphosphate → GMP + Diphosphate  (cytosol)
   Genes: k141_146_227 or k141_146_35 or k141_161_15
   Rhea 25424, 25425; KEGG R01229; MetaNetX MNXR100409

36. Guanylate kinase (GMP:ATP), EC 2.7.4.8
   ATP + GMP ⇌ ADP + GDP  (cytosol)
   Genes: k141_42_131
   Rhea 20780, 20781; KEGG R00332; MetaNetX MNXR100144

37. 5'-nucleotidase (GMP), EC 3.1.3.5
   GMP + H2O → Guanosine + Phosphate  (cytosol)
   Genes: k141_111_929 or k141_145_34 or k141_146_24 or k141_61_88 or k141_69_128 or k141_80_112
   Rhea 27714, 27715; KEGG R01227; MetaNetX MNXR100381

38. Guanosine kinase, EC 2.7.1.73
   ATP + Guanosine → ADP + GMP + H+  (cytosol)
   Genes: k141_146_27
   Rhea 27710, 27711; KEGG R01228; MetaNetX MNXR100432

39. Pyrimidine-nucleoside phosphorylase (uracil), EC 2.4.2.2, 2.4.2.3
   Phosphate + Uridine ⇌ Alpha-D-Ribose 1-phosphate + Uracil  (cytosol)
   Genes: k141_178_76 or k141_23_135
   Rhea 24388, 24389; KEGG R01876; MetaNetX MNXR103377

40. Dihydrouracil dehydrogenase (NAD), EC 1.3.1.1
   5,6-dihydrouracil + Nicotinamide adenine dinucleotide ⇌ H+ + Nicotinamide adenine dinucleotide - reduced + Uracil  (cytosol)
   Genes: k141_102_86 or k141_102_87 or (k141_102_86 and k141_102_87)
   Rhea 20189, 20190; KEGG R00977; MetaNetX MNXR97816

41. Pyrimidine oxygenase
   H+ + Nicotinamide adenine dinucleotide - reduced + O2 + Uracil → Nicotinamide adenine dinucleotide + Ureidoacrylate peracid  (cytosol)
   Genes: k141_111_555 or (k141_111_550 and k141_111_555)
   MetaNetX MNXR103383

42. Peroxyureidoacrylate hydrolase, EC 3.5.1.110
   H2O + Ureidoacrylate peracid → Carbamate + H+ + Peroxyaminoacrylate  (cytosol)
   Genes: k141_111_551
   Rhea 31591, 31592; KEGG R09947; MetaNetX MNXR105143

43. Carbamate deaminase, EC 3.5.1.110, 4.2.1.104
   Carbamate + 2 H+ → CO2 + Ammonium  (cytosol)
   Genes: none (spontaneous)
   Rhea 15649, 15650; KEGG R07316; MetaNetX MNXR96481

44. Peroxyaminoacrylate reductase
   Nicotinamide adenine dinucleotide - reduced + Peroxyaminoacrylate → 3-Aminoacrylate + H2O + Nicotinamide adenine dinucleotide  (cytosol)
   Genes: k141_111_552
   MetaNetX MNXR103056

45. 3-aminoacrylate hydrolase, EC 3.5.1.-
   3-Aminoacrylate + H2O + H+ → Malonate semialdehyde + Ammonium  (cytosol)
   Genes: k141_111_553
   Rhea 34947, 34948; KEGG R09983; MetaNetX MNXR94854

46. Uracil phosphoribosyltransferase, EC 2.4.2.9
   5-Phospho-alpha-D-ribose 1-diphosphate + Uracil → Diphosphate + UMP  (cytosol)
   Genes: k141_66_228
   Rhea 13017, 13018; KEGG R00966; MetaNetX MNXR105142

47. 5'-nucleotidase (UMP), EC 3.1.3.5
   H2O + UMP → Phosphate + Uridine  (cytosol)
   Genes: k141_111_929 or k141_145_34 or k141_146_24 or k141_23_144 or k141_80_112
   Rhea 29359, 29360; KEGG R00963; MetaNetX MNXR102032

48. Uridine kinase  ATPUridine, EC 2.7.1.213, 2.7.1.48
   ATP + Uridine → ADP + H+ + UMP  (cytosol)
   Genes: k141_102_160
   Rhea 16825, 16826; KEGG R00964; MetaNetX MNXR105162

49. UMP kinase, EC 2.7.4.14, 2.7.4.22, 2.7.4.4
   ATP + UMP ⇌ ADP + UDP  (cytosol)
   Genes: k141_111_692 or k141_161_24 or k141_161_64 or (k141_111_692 and k141_161_64)
   Rhea 24400, 24401; KEGG R00158; MetaNetX MNXR105118

50. Uridine kinase (GTP:Uridine), EC 2.7.1.48
   GTP + Uridine → GDP + H+ + UMP  (cytosol)
   Genes: k141_102_160
   Rhea 27650, 27651; KEGG R00968; MetaNetX MNXR105163

51. Insosine kinase, EC 2.7.1.73
   ATP + Inosine → ADP + H+ + IMP  (cytosol)
   Genes: k141_146_27
   Rhea 21140, 21141; KEGG R01131; MetaNetX MNXR100845

52. Ap4A synthetase, EC 2.7.7
   2 ATP + H+ → P1,P4-Bis(5'-adenosyl) tetraphosphate + Diphosphate  (cytosol)
   Genes: k141_40_74 or k141_95_14
   Rhea 34935, 34936; MetaNetX MNXR95858

53. Ap4A hydrolase, EC 3.6.1.41
   P1,P4-Bis(5'-adenosyl) tetraphosphate + H2O → 2 ADP + 2 H+  (cytosol)
   Genes: k141_23_65
   Rhea 24252, 24253; KEGG R00125; MetaNetX MNXR95856

54. ATP amine hydrolysis (spontaneous), EC 3.5.4.17, 3.5.4.18
   ATP + H2O + H+ → ITP + Ammonium  (cytosol)
   Genes: none (spontaneous)
   Rhea 13037, 13038; KEGG R00088; MetaNetX MNXR96130

55. Adentylate kinase (ITP)
   AMP + ITP ⇌ ADP + IDP  (cytosol)
   Genes: k141_146_30
   Rhea 29867, 29868; MetaNetX MNXR95453

56. Nucleoside-triphosphatase (ITP), EC 3.6.1.5
   H2O + ITP → H+ + IDP + Phosphate  (cytosol)
   Genes: k141_145_90 or k141_23_123
   Rhea 28330, 28331; KEGG R00719; MetaNetX MNXR100892

57. Nucleoside triphosphate pyrophosphorylase (itp), EC 3.6.1.-, 3.6.1.8, 3.6.1.9
   H2O + ITP → H+ + IMP + Diphosphate  (cytosol)
   Genes: k141_40_137 or k141_80_148 or k141_80_149
   Rhea 29399, 29400; KEGG R00720; MetaNetX MNXR102056

58. Cytosine deaminase, EC 3.5.4.1
   Cytosine + H2O + H+ → Ammonium + Uracil  (cytosol)
   Genes: k141_146_151 or k141_66_287
   Rhea 20605, 20606; KEGG R00974; MetaNetX MNXR96927

59. Cytidylate kinase (CMP), EC 2.7.4.14, 2.7.4.25
   ATP + CMP ⇌ ADP + CDP  (cytosol)
   Genes: k141_111_692 or k141_161_24
   Rhea 11600, 11601; KEGG R00512; MetaNetX MNXR97047

60. CDP phosphohydrolase, EC 3.6.1.5, 3.6.1.6
   CDP + H2O → CMP + H+ + Phosphate  (cytosol)
   Genes: k141_42_99
   KEGG R00514; MetaNetX MNXR96559

61. Nucleoside-diphosphate kinase (ATP:CDP), EC 2.7.4.6
   ATP + CDP ⇌ ADP + CTP  (cytosol)
   Genes: k141_146_30 or k141_153_135 or k141_66_252
   Rhea 25237, 25238; KEGG R00570; MetaNetX MNXR101936

62. Nucleoside-triphosphatase (CTP), EC 3.6.1.15, 3.6.1.5
   CTP + H2O → CDP + H+ + Phosphate  (cytosol)
   Genes: k141_145_90 or k141_42_127
   Rhea 29387, 29388; KEGG R00569; MetaNetX MNXR102045

63. Pyruvate kinase(4), EC 2.7.1.40
   CDP + H+ + Phosphoenolpyruvate → CTP + Pyruvate  (cytosol)
   Genes: k141_153_135 or k141_153_350
   KEGG R00572; MetaNetX MNXR103373

64. Nucleoside triphosphate pyrophosphorylase (ctp), EC 3.6.1.65, 3.6.1.8, 3.6.1.9
   CTP + H2O → CMP + H+ + Diphosphate  (cytosol)
   Genes: k141_153_260 or k141_80_148 or k141_80_149
   Rhea 27762, 27763; KEGG R00515; MetaNetX MNXR102053

65. Ribonucleoside triphosphate reductase  CTP, EC 1.17.4.2
   CTP + Reduced thioredoxin → DCTP + H2O + Oxidized thioredoxin  (cytosol)
   Genes: k141_145_14 or k141_178_15
   KEGG R02022; MetaNetX MNXR104076

66. DCTP deaminase, EC 3.5.4.13
   DCTP + H2O + H+ → DUTP + Ammonium  (cytosol)
   Genes: k141_102_161
   Rhea 22680, 22681; KEGG R02325; MetaNetX MNXR97201

67. DUTP diphosphatase, EC 3.6.1.-, 3.6.1.23, 3.6.1.9
   DUTP + H2O → DUMP + H+ + Diphosphate  (cytosol)
   Genes: k141_42_124 or k141_66_19 or k141_80_149
   Rhea 10248, 10249; KEGG R02100; MetaNetX MNXR97822

68. 5'-nucleotidase (dUMP), EC 3.1.3.5, 3.1.3.89
   DUMP + H2O → Deoxyuridine + Phosphate  (cytosol)
   Genes: k141_145_34 or k141_23_144 or k141_66_57 or k141_80_112
   Rhea 29355, 29356; KEGG R02102; MetaNetX MNXR102028

69. Deoxyuridine kinase (ATP:Deoxyuridine), EC 2.7.1.145, 2.7.1.21
   ATP + Deoxyuridine → ADP + DUMP + H+  (cytosol)
   Genes: k141_111_256
   Rhea 28206, 28207; KEGG R02099; MetaNetX MNXR97817

70. Thymidylate synthase, EC 2.1.1.45
   DUMP + 5,10-Methylenetetrahydrofolate → 7,8-Dihydrofolate + DTMP  (cytosol)
   Genes: k141_40_29
   Rhea 12104, 12105; KEGG R02101; MetaNetX MNXR104889

71. DTMP kinase, EC 2.7.4.12, 2.7.4.13, 2.7.4.9
   ATP + DTMP ⇌ ADP + DTDP  (cytosol)
   Genes: k141_111_473
   Rhea 13517, 13518; KEGG R02094; MetaNetX MNXR97804

72. Nucleoside-diphosphate kinase (ATP:dTDP), EC 2.7.4.6
   ATP + DTDP ⇌ ADP + DTTP  (cytosol)
   Genes: k141_146_30 or k141_66_252
   Rhea 27682, 27683; KEGG R02093; MetaNetX MNXR101937

73. Nucleoside triphosphate pyrophosphorylase (dttp), EC 3.6.1.19, 3.6.1.9
   DTTP + H2O → DTMP + H+ + Diphosphate  (cytosol)
   Genes: k141_51_31 or k141_66_19 or k141_80_148 or k141_80_149
   Rhea 28534, 28535; KEGG R11323; MetaNetX MNXR97809

74. 5'-nucleotidase (dTMP), EC 3.1.3.35, 3.1.3.5, 3.1.3.89
   DTMP + H2O → Phosphate + Thymidine  (cytosol)
   Genes: k141_145_34 or k141_23_144 or k141_66_57 or k141_80_112
   Rhea 11080, 11081; KEGG R01569; MetaNetX MNXR102035

75. Thymidine kinase (ATP:thymidine), EC 2.7.1.145, 2.7.1.21
   ATP + Thymidine → ADP + DTMP + H+  (cytosol)
   Genes: k141_111_256
   Rhea 19129, 19130; KEGG R01567; MetaNetX MNXR104885

76. RE2954
   DTDP + H+ + Phosphoenolpyruvate → DTTP + Pyruvate  (cytosol)
   Genes: k141_153_350

77. Uridylate kinase (dUMP), EC 2.7.4.13, 2.7.4.4, 2.7.4.9
   ATP + DUMP ⇌ ADP + DUDP  (cytosol)
   Genes: k141_111_473 or k141_111_692 or k141_161_64
   Rhea 30655, 30656; KEGG R02098; MetaNetX MNXR105160

78. Nucleoside-diphosphate kinase (ATP:dUDP), EC 2.7.4.6
   ATP + DUDP ⇌ ADP + DUTP  (cytosol)
   Genes: k141_146_30 or k141_66_252
   Rhea 28582, 28583; KEGG R02331; MetaNetX MNXR101938

79. Nucleoside-diphosphate kinase (ATP:dCDP), EC 2.7.4.6
   ATP + DCDP ⇌ ADP + DCTP  (cytosol)
   Genes: k141_146_30 or k141_66_252
   Rhea 27678, 27679; KEGG R02326; MetaNetX MNXR101939

80. Nucleoside triphosphate pyrophosphorylase (dctp), EC 3.6.1.12, 3.6.1.65, 3.6.1.9
   DCTP + H2O → DCMP + H+ + Diphosphate  (cytosol)
   Genes: k141_153_260 or k141_66_19 or k141_80_148 or k141_80_149
   Rhea 22636, 22637; KEGG R01668; MetaNetX MNXR97203

81. Cytidylate kinase (dCMP), EC 2.7.4.13, 2.7.4.14, 2.7.4.25
   ATP + DCMP ⇌ ADP + DCDP  (cytosol)
   Genes: k141_111_692
   Rhea 25094, 25095; KEGG R01665; MetaNetX MNXR97053

82. 5'-nucleotidase (dCMP), EC 3.1.3.5, 3.1.3.89
   DCMP + H2O → Deoxycytidine + Phosphate  (cytosol)
   Genes: k141_145_34 or k141_66_57 or k141_80_112
   Rhea 29363, 29364; KEGG R01664; MetaNetX MNXR102033

83. Deoxycytidine deaminase, EC 3.5.4.5
   Deoxycytidine + H2O + H+ → Deoxyuridine + Ammonium  (cytosol)
   Genes: k141_102_90
   Rhea 13433, 13434; KEGG R02485; MetaNetX MNXR97207

84. Ribonucleoside-triphosphate reductase (CTP) (flavodoxin)
   CTP + Flavodoxin (reduced) - obsolete → DCTP + Flavodoxin (oxidized) - obsolete + H2O  (cytosol)
   Genes: (k141_111_911 and k141_145_14) or (k141_145_14 and k141_40_79) or (k141_111_911 and k141_145_14 and k141_145_15 and k141_61_70) or (k141_145_14 and k141_145_15 and k141_40_79 and k141_61_70)
   MetaNetX MNXR104077

85. Ribonucleoside-diphosphate reductase (CDP), EC 1.17.4.1
   CDP + Reduced thioredoxin → DCDP + H2O + Oxidized thioredoxin  (cytosol)
   Genes: k141_178_15 or k141_66_310 or (k141_146_8 and k141_66_2) or (k141_178_15 and k141_66_2) or (k141_66_2 and k141_66_3) or (k141_66_2 and k141_66_310) or (k141_80_43 and k141_80_44) or (k141_178_15 and k141_66_2 and k141_66_3) or (k141_66_2 and k141_66_3 and k141_66_310) or (k141_80_42 and k141_80_43 and k141_80_44)
   KEGG R02024; MetaNetX MNXR104064

86. Ribonucleoside-diphosphate reductase (CDP) (glutaredoxin)
   CDP + Glutaredoxin (reduced) → DCDP + Glutaredoxin (oxidized) + H2O  (cytosol)
   Genes: k141_153_114 or (k141_111_506 and k141_80_43 and k141_80_44) or (k141_111_757 and k141_80_43 and k141_80_44) or (k141_153_114 and k141_80_43 and k141_80_44) or (k141_42_95 and k141_80_43 and k141_80_44)
   MetaNetX MNXR104065

87. Diguanylate cyclase
   2 GTP → Cyclic diguanosine monophosphate + 2 Diphosphate  (cytosol)
   Genes: k141_102_159 or k141_111_133 or k141_111_538 or k141_111_81 or k141_135_41 or k141_146_117 or k141_153_19 or k141_153_286 or k141_153_287 or k141_153_294 or k141_153_32 or k141_42_53 or k141_51_60 or k141_77_147
   MetaNetX MNXR97353

88. GTP diphosphohydrolase, EC 3.6.1.5
   GTP + 2 H2O → GMP + 2 H+ + 2 Phosphate  (cytosol)
   Genes: k141_42_133
   MetaNetX MNXR100458

89. GTP amine hydrolysis (spontaneous)
   GTP + H2O + H+ → Ammonium + XTP  (cytosol)
   Genes: none (spontaneous)
   MetaNetX MNXR100459

90. Nucleoside triphosphate pyrophosphorylase (xtp), EC 3.6.1.-, 3.6.1.66
   H2O + XTP → H+ + Diphosphate + Xanthosine 5'-phosphate  (cytosol)
   Genes: k141_40_137 or k141_80_149
   Rhea 28610, 28611; KEGG R02720; MetaNetX MNXR102051

91. Guanylate cyclase, EC 4.6.1.1, 4.6.1.2
   GTP → 3',5'-Cyclic GMP + Diphosphate  (cytosol)
   Genes: k141_111_133 or k141_146_117 or k141_77_147 or k141_80_11
   Rhea 13665, 13666; KEGG R00434; MetaNetX MNXR100463

92. 3',5'-cyclic-nucleotide phosphodiesterase, EC 3.1.4.17, 3.1.4.35
   3',5'-Cyclic GMP + H2O → GMP + H+  (cytosol)
   Genes: k141_102_159 or k141_111_133 or k141_111_4 or k141_153_310
   Rhea 16957, 16958; KEGG R01234; MetaNetX MNXR100078

93. Linear diguanylate phosphodiesterase
   5-Phosphoguanylyl(3->5)guanosine + H2O → 2 GMP + H+  (cytosol)
   Genes: k141_111_133
   MetaNetX MNXR101036

94. Nucleoside diphosphatase  GDP, EC 3.6.1.42, 3.6.1.5, 3.6.1.6
   GDP + H2O → GMP + H+ + Phosphate  (cytosol)
   Genes: k141_111_437 or k141_42_99
   Rhea 22156, 22157; KEGG R00328; MetaNetX MNXR101928

95. Nucleoside diphosphatase  UDP, EC 3.1.3.2, 3.6.1.5, 3.6.1.6, 3.6.1.9
   H2O + UDP → H+ + Phosphate + UMP  (cytosol)
   Genes: k141_42_99
   KEGG R00155; MetaNetX MNXR101931

96. Nucleoside-diphosphate kinase (ATP:GDP), EC 2.7.4.6
   ATP + GDP ⇌ ADP + GTP  (cytosol)
   Genes: k141_146_30 or k141_153_135 or k141_66_252
   Rhea 27686, 27687; KEGG R00330; MetaNetX MNXR96119

97. Nucleoside-diphosphate kinase (ATP:UDP), EC 2.7.4.6
   ATP + UDP ⇌ ADP + UTP  (cytosol)
   Genes: k141_146_30 or k141_66_252
   Rhea 25098, 25099; KEGG R00156; MetaNetX MNXR101935

98. Nucleoside triphosphate pyrophosphorylase (utp), EC 3.6.1.8, 3.6.1.9
   H2O + UTP → H+ + Diphosphate + UMP  (cytosol)
   Genes: k141_51_31 or k141_80_148 or k141_80_149
   Rhea 29395, 29396; KEGG R00662; MetaNetX MNXR102055

99. Ribonucleoside triphosphate reductase  UTP, EC 1.17.4.2
   Reduced thioredoxin + UTP → DUTP + H2O + Oxidized thioredoxin  (cytosol)
   Genes: k141_145_14 or k141_178_15
   KEGG R02023; MetaNetX MNXR104079

100. Ribonucleoside-triphosphate reductase (UTP) (flavodoxin)
   Flavodoxin (reduced) - obsolete + UTP → DUTP + Flavodoxin (oxidized) - obsolete + H2O  (cytosol)
   Genes: (k141_111_911 and k141_145_14) or (k141_145_14 and k141_40_79) or (k141_111_911 and k141_145_14 and k141_145_15 and k141_61_70) or (k141_145_14 and k141_145_15 and k141_40_79 and k141_61_70)
   MetaNetX MNXR104080

101. Nicotinate-nucleotide adenylyltransferase, EC 2.7.7.1, 2.7.7.18
   ATP + H+ + Nicotinate D-ribonucleotide ⇌ Deamino-NAD+ + Diphosphate  (cytosol)
   Genes: k141_111_954
   Rhea 22860, 22861; KEGG R03005; MetaNetX MNXR101978

102. 5'-nucleotidase (XMP), EC 3.1.3.5
   H2O + Xanthosine 5'-phosphate → Phosphate + Xanthosine  (periplasm)
   Genes: k141_126_25 or k141_146_24
   Rhea 28530, 28531; KEGG R02719; MetaNetX MNXR102029

103. 5'-nucleotidase (IMP), EC 3.1.3.5, 3.1.3.99
   H2O + IMP → Inosine + Phosphate  (periplasm)
   Genes: k141_126_25 or k141_146_24
   Rhea 27718, 27719; KEGG R01126; MetaNetX MNXR102030

104. 5'-nucleotidase (dIMP) (periplasm)
   DIMP C10H12N4O7P + H2O → Deoxyinosine + Phosphate  (periplasm)
   Genes: k141_126_25 or k141_146_24
   Rhea 29383, 29384; MetaNetX MNXR102031

105. 5'-nucleotidase (dUMP), EC 3.1.3.5, 3.1.3.89
   DUMP + H2O → Deoxyuridine + Phosphate  (periplasm)
   Genes: k141_126_25 or k141_146_24
   Rhea 29355, 29356; KEGG R02102; MetaNetX MNXR102028

106. 5'-nucleotidase (UMP), EC 3.1.3.5
   H2O + UMP → Phosphate + Uridine  (periplasm)
   Genes: k141_126_25 or k141_146_119 or k141_146_24
   Rhea 29359, 29360; KEGG R00963; MetaNetX MNXR102032

107. 5'-nucleotidase (dCMP), EC 3.1.3.5, 3.1.3.89
   DCMP + H2O → Deoxycytidine + Phosphate  (periplasm)
   Genes: k141_126_25 or k141_146_24
   Rhea 29363, 29364; KEGG R01664; MetaNetX MNXR102033

108. 5'-nucleotidase (CMP), EC 3.1.3.5, 3.1.3.91
   CMP + H2O → Cytidine + Phosphate  (cytosol)
   Genes: k141_111_929 or k141_145_34 or k141_146_24 or k141_80_112
   Rhea 29367, 29368; KEGG R00511; MetaNetX MNXR102034

109. Cytidine deaminase, EC 3.5.4.5
   Cytidine + H2O + H+ → Ammonium + Uridine  (cytosol)
   Genes: k141_102_90
   Rhea 16069, 16070; KEGG R01878; MetaNetX MNXR97039

110. ATP:cytidine 5'-phosphotransferase, EC 2.7.1.213, 2.7.1.48
   ATP + Cytidine → ADP + CMP + H+  (cytosol)
   Genes: k141_102_160
   Rhea 24674, 24675; KEGG R00513; MetaNetX MNXR97041

111. Cytidine kinase (GTP), EC 2.7.1.213, 2.7.1.48
   Cytidine + GTP → CMP + GDP + H+  (cytosol)
   Genes: k141_102_160
   Rhea 28162, 28163; KEGG R00517; MetaNetX MNXR97042

112. 5'-nucleotidase (CMP), EC 3.1.3.5, 3.1.3.91
   CMP + H2O → Cytidine + Phosphate  (periplasm)
   Genes: k141_126_25 or k141_146_119 or k141_146_24
   Rhea 29367, 29368; KEGG R00511; MetaNetX MNXR102034

113. 5'-nucleotidase (dTMP), EC 3.1.3.35, 3.1.3.5, 3.1.3.89
   DTMP + H2O → Phosphate + Thymidine  (periplasm)
   Genes: k141_126_25 or k141_146_24
   Rhea 11080, 11081; KEGG R01569; MetaNetX MNXR102035

114. 5'-nucleotidase (dAMP), EC 3.1.3.5, 3.1.3.89
   DAMP + H2O → Deoxyadenosine + Phosphate  (periplasm)
   Genes: k141_126_25 or k141_146_24
   Rhea 29371, 29372; KEGG R02088; MetaNetX MNXR102036

115. 5'-nucleotidase (AMP), EC 3.1.3.5
   AMP + H2O → Adenosine + Phosphate  (cytosol)
   Genes: k141_111_929 or k141_145_34 or k141_146_24 or k141_61_88 or k141_69_128 or k141_80_112
   Rhea 29375, 29376; KEGG R00183; MetaNetX MNXR102037

116. Adenosine deaminase, EC 3.5.4.4
   Adenosine + H2O + H+ → Inosine + Ammonium  (cytosol)
   Genes: k141_153_84 or k141_66_287
   Rhea 24408, 24409; KEGG R01560; MetaNetX MNXR95432

117. Adenosine kinase, EC 2.7.1.20, 2.7.1.74
   Adenosine + ATP → ADP + AMP + H+  (cytosol)
   Genes: k141_146_30 or k141_153_273
   Rhea 20824, 20825; KEGG R00185; MetaNetX MNXR95456

118. 5'-nucleotidase (AMP), EC 3.1.3.5
   AMP + H2O → Adenosine + Phosphate  (periplasm)
   Genes: k141_126_25 or k141_146_119 or k141_146_24
   Rhea 29375, 29376; KEGG R00183; MetaNetX MNXR102037

119. 5'-nucleotidase (dGMP), EC 3.1.3.5, 3.1.3.89
   DGMP + H2O → Deoxyguanosine + Phosphate  (periplasm)
   Genes: k141_126_25 or k141_146_24
   Rhea 29379, 29380; KEGG R01968; MetaNetX MNXR102038

120. 5'-nucleotidase (GMP), EC 3.1.3.5
   GMP + H2O → Guanosine + Phosphate  (periplasm)
   Genes: k141_126_25 or k141_146_119 or k141_146_24
   Rhea 27714, 27715; KEGG R01227; MetaNetX MNXR100381

121. Nucleoside-triphosphatase (GTP), EC 3.6.1.15, 3.6.1.5, 3.6.5.1, 3.6.5.2, 3.6.5.3, 3.6.5.4, 3.6.5.5, 3.6.5.6
   GTP + H2O → GDP + H+ + Phosphate  (cytosol)
   Genes: k141_102_60 or k141_145_81 or k141_145_90 or k141_23_167 or k141_42_76 or k141_69_182 or k141_80_92 or (k141_147_1 and k141_40_137 and k141_69_182)
   Rhea 19669, 19670; KEGG R00335; MetaNetX MNXR102043

122. Nucleoside-triphosphatase (GTP) (periplasm), EC 3.6.1.15, 3.6.1.5, 3.6.5.1, 3.6.5.2, 3.6.5.3, 3.6.5.4, 3.6.5.5, 3.6.5.6
   GTP + H2O → GDP + H+ + Phosphate  (periplasm)
   Genes: k141_111_572
   Rhea 19669, 19670; KEGG R00335; MetaNetX MNXR102043

123. Nucleoside triphosphate pyrophosphorylase (gtp), EC 3.6.1.-, 3.6.1.8, 3.6.1.9
   GTP + H2O → GMP + H+ + Diphosphate  (cytosol)
   Genes: k141_23_14 or k141_80_148 or k141_80_149 or (k141_80_43 and k141_80_44)
   Rhea 29391, 29392; KEGG R00426; MetaNetX MNXR102052

124. Nucleoside triphosphate pyrophosphorylase (atp), EC 3.6.1.8, 3.6.1.9
   ATP + H2O → AMP + H+ + Diphosphate  (cytosol)
   Genes: k141_111_697 or k141_80_148 or k141_80_149
   Rhea 14245, 14246; KEGG R00087; MetaNetX MNXR102054

125. Nucleoside triphosphate tripolyhydrolase
   GTP + H2O → Guanosine + Inorganic triphosphate  (cytosol)
   Genes: k141_161_55
   Rhea 30559, 30560; MetaNetX MNXR102058

126. Pyruvate kinase(2), EC 2.7.1.40
   H+ + Phosphoenolpyruvate + UDP → Pyruvate + UTP  (cytosol)
   Genes: k141_153_135 or k141_153_350
   KEGG R00659; MetaNetX MNXR103372

127. Pyruvate kinase(3), EC 2.7.1.40
   GDP + H+ + Phosphoenolpyruvate → GTP + Pyruvate  (cytosol)
   Genes: k141_153_135 or k141_153_350
   Rhea 30295, 30296; KEGG R00430; MetaNetX MNXR100460

128. Ribonucleoside-diphosphate reductase (ADP), EC 1.17.4.1
   ADP + Reduced thioredoxin → DADP + H2O + Oxidized thioredoxin  (cytosol)
   Genes: k141_178_15 or k141_66_310 or (k141_146_8 and k141_66_2) or (k141_178_15 and k141_66_2) or (k141_66_2 and k141_66_3) or (k141_66_2 and k141_66_310) or (k141_80_43 and k141_80_44) or (k141_178_15 and k141_66_2 and k141_66_3) or (k141_66_2 and k141_66_3 and k141_66_310) or (k141_80_42 and k141_80_43 and k141_80_44)
   KEGG R02017; MetaNetX MNXR104060

129. Deoxyadenylate kinase, EC 2.7.4.11, 2.7.4.13, 2.7.4.3
   ATP + DAMP ⇌ ADP + DADP  (cytosol)
   Genes: k141_146_30
   Rhea 23100, 23101; KEGG R01547; MetaNetX MNXR96117

130. Nucleoside-diphosphate kinase (ATP:dADP), EC 2.7.4.6
   ATP + DADP ⇌ ADP + DATP  (cytosol)
   Genes: k141_146_30 or k141_66_252
   Rhea 27674, 27675; KEGG R01137; MetaNetX MNXR101940

131. DATP amine hydrolysis (spontaneous)
   DATP + H2O + H+ → DITP(4-) + Ammonium  (cytosol)
   Genes: none (spontaneous)
   MetaNetX MNXR97174

132. Nucleoside-triphosphatase (dITP)
   DITP(4-) + H2O → DIDP; 2'-deoxyinosine-5'-diphosphate(3-) + H+ + Phosphate  (cytosol)
   Genes: k141_23_123 or k141_40_137
   Rhea 30859, 30860; MetaNetX MNXR102040

133. Nucleoside triphosphate pyrophosphorylase (ditp), EC 3.6.1.-, 3.6.1.66
   DITP(4-) + H2O → DIMP C10H12N4O7P + H+ + Diphosphate  (cytosol)
   Genes: k141_40_137 or k141_80_148 or k141_80_149
   Rhea 28342, 28343; KEGG R03531; MetaNetX MNXR102050

134. 5'-nucleotidase (dIMP)
   DIMP C10H12N4O7P + H2O → Deoxyinosine + Phosphate  (cytosol)
   Genes: k141_66_57 or k141_69_128 or k141_80_112
   Rhea 29383, 29384; MetaNetX MNXR102031

135. Nucleoside triphosphate pyrophosphorylase (datp), EC 3.6.1.19, 3.6.1.9
   DATP + H2O → DAMP + H+ + Diphosphate  (cytosol)
   Genes: k141_77_7 or k141_80_148 or k141_80_149
   Rhea 28334, 28335; MetaNetX MNXR97173

136. 5'-nucleotidase (dAMP), EC 3.1.3.5, 3.1.3.89
   DAMP + H2O → Deoxyadenosine + Phosphate  (cytosol)
   Genes: k141_145_34 or k141_61_88 or k141_66_57 or k141_80_112
   Rhea 29371, 29372; KEGG R02088; MetaNetX MNXR102036

137. Deoxyadenosine deaminase, EC 3.5.4.4
   Deoxyadenosine + H2O + H+ → Deoxyinosine + Ammonium  (cytosol)
   Genes: k141_153_84 or k141_66_287
   Rhea 28190, 28191; KEGG R02556; MetaNetX MNXR97076

138. Ribonucleoside-diphosphate reductase (ADP) (glutaredoxin)
   ADP + Glutaredoxin (reduced) → DADP + Glutaredoxin (oxidized) + H2O  (cytosol)
   Genes: k141_153_114 or (k141_111_506 and k141_80_43 and k141_80_44) or (k141_111_757 and k141_80_43 and k141_80_44) or (k141_153_114 and k141_80_43 and k141_80_44) or (k141_42_95 and k141_80_43 and k141_80_44)
   MetaNetX MNXR104061

139. Ribonucleoside-diphosphate reductase (GDP), EC 1.17.4.1
   GDP + Reduced thioredoxin → DGDP + H2O + Oxidized thioredoxin  (cytosol)
   Genes: k141_178_15 or k141_66_310 or (k141_146_8 and k141_66_2) or (k141_178_15 and k141_66_2) or (k141_66_2 and k141_66_3) or (k141_66_2 and k141_66_310) or (k141_80_43 and k141_80_44) or (k141_178_15 and k141_66_2 and k141_66_3) or (k141_66_2 and k141_66_3 and k141_66_310) or (k141_80_42 and k141_80_43 and k141_80_44)
   KEGG R02019; MetaNetX MNXR104062

140. Deoxyguanylate kinase (dGMP:ATP), EC 2.7.4.12, 2.7.4.13, 2.7.4.8
   ATP + DGMP ⇌ ADP + DGDP  (cytosol)
   Genes: k141_42_131
   Rhea 12697, 12698; KEGG R02090; MetaNetX MNXR97320

141. Nucleoside-diphosphate kinase (ATP:dGDP), EC 2.7.4.6
   ATP + DGDP ⇌ ADP + DGTP  (cytosol)
   Genes: k141_146_30 or k141_66_252
   Rhea 27690, 27691; KEGG R01857; MetaNetX MNXR96118

142. Nucleoside triphosphate pyrophosphorylase (dgtp), EC 3.6.1.-, 3.6.1.19, 3.6.1.9
   DGTP + H2O → DGMP + H+ + Diphosphate  (cytosol)
   Genes: k141_23_14 or k141_80_148 or k141_80_149
   Rhea 28362, 28363; KEGG R01855; MetaNetX MNXR102049

143. 5'-nucleotidase (dGMP), EC 3.1.3.5, 3.1.3.89
   DGMP + H2O → Deoxyguanosine + Phosphate  (cytosol)
   Genes: k141_145_34 or k141_61_88 or k141_66_57 or k141_69_128 or k141_80_112
   Rhea 29379, 29380; KEGG R01968; MetaNetX MNXR102038

144. Nucleoside triphosphate tripolyhydrolase, EC 3.1.5.1
   DGTP + H2O → Deoxyguanosine + Inorganic triphosphate  (cytosol)
   Genes: k141_161_55
   Rhea 15193, 15194; KEGG R01856; MetaNetX MNXR102057

145. Ribonucleoside-diphosphate reductase (GDP) (glutaredoxin)
   GDP + Glutaredoxin (reduced) → DGDP + Glutaredoxin (oxidized) + H2O  (cytosol)
   Genes: k141_153_114 or (k141_111_506 and k141_80_43 and k141_80_44) or (k141_111_757 and k141_80_43 and k141_80_44) or (k141_153_114 and k141_80_43 and k141_80_44) or (k141_42_95 and k141_80_43 and k141_80_44)
   MetaNetX MNXR104063

146. Ribonucleoside-diphosphate reductase (UDP), EC 1.17.4.1
   Reduced thioredoxin + UDP → DUDP + H2O + Oxidized thioredoxin  (cytosol)
   Genes: k141_178_15 or k141_66_310 or k141_80_149 or (k141_146_8 and k141_66_2) or (k141_178_15 and k141_66_2) or (k141_66_2 and k141_66_3) or (k141_66_2 and k141_66_310) or (k141_80_43 and k141_80_44) or (k141_178_15 and k141_66_2 and k141_66_3) or (k141_66_2 and k141_66_3 and k141_66_310) or (k141_80_42 and k141_80_43 and k141_80_44)
   KEGG R02018; MetaNetX MNXR104066

147. Ribonucleoside-diphosphate reductase (UDP) (glutaredoxin)
   Glutaredoxin (reduced) + UDP → DUDP + Glutaredoxin (oxidized) + H2O  (cytosol)
   Genes: k141_153_114 or (k141_111_506 and k141_80_43 and k141_80_44) or (k141_111_757 and k141_80_43 and k141_80_44) or (k141_153_114 and k141_80_43 and k141_80_44) or (k141_42_95 and k141_80_43 and k141_80_44)
   MetaNetX MNXR104067

148. Ribonucleoside triphosphate reductase  ATP, EC 1.17.4.2
   ATP + Reduced thioredoxin → DATP + H2O + Oxidized thioredoxin  (cytosol)
   Genes: k141_145_14 or k141_178_15
   KEGG R02014; MetaNetX MNXR104070

149. Ribonucleoside-triphosphate reductase (ATP) (flavodoxin)
   ATP + Flavodoxin (reduced) - obsolete → DATP + Flavodoxin (oxidized) - obsolete + H2O  (cytosol)
   Genes: (k141_111_911 and k141_145_14) or (k141_145_14 and k141_40_79) or (k141_111_911 and k141_145_14 and k141_145_15 and k141_61_70) or (k141_145_14 and k141_145_15 and k141_40_79 and k141_61_70)
   MetaNetX MNXR104071

150. Ribonucleoside triphosphate reductase  GTP, EC 1.17.4.2
   GTP + Reduced thioredoxin → DGTP + H2O + Oxidized thioredoxin  (cytosol)
   Genes: k141_145_14 or k141_178_15
   KEGG R02020; MetaNetX MNXR104073

151. Ribonucleoside-triphosphate reductase (GTP) (flavodoxin)
   Flavodoxin (reduced) - obsolete + GTP → DGTP + Flavodoxin (oxidized) - obsolete + H2O  (cytosol)
   Genes: (k141_111_911 and k141_145_14) or (k141_145_14 and k141_40_79) or (k141_111_911 and k141_145_14 and k141_145_15 and k141_61_70) or (k141_145_14 and k141_145_15 and k141_40_79 and k141_61_70)
   MetaNetX MNXR104074

Genes: k141_145_34, k141_111_553, k141_146_119, k141_80_112, k141_153_84, k141_66_287, k141_42_159, k141_146_30, k141_178_37, k141_42_163, k141_153_273, k141_153_260, k141_40_32, k141_51_224, k141_69_130, k141_146_35, k141_161_15, k141_67_24, k141_23_65, k141_40_74, k141_95_14, k141_42_99, k141_146_151, k141_102_90, k141_102_160, k141_111_692, k141_161_24, k141_102_161, k141_42_131, k141_102_159, k141_111_133, k141_111_538, k141_111_81, k141_135_41, k141_146_117, k141_153_19, k141_153_286, k141_153_287, k141_153_294, k141_153_32, k141_42_53, k141_51_60, k141_77_147, k141_111_473, k141_102_86, k141_102_87, k141_111_256, k141_178_76, k141_23_133, k141_23_135, k141_66_158, k141_42_124, k141_66_19, k141_80_149, k141_146_27, k141_42_133, k141_80_11, k141_40_67, k141_146_227, k141_40_50, k141_40_51, k141_40_52, k141_40_59, k141_40_65, k141_40_64, k141_102_72, k141_111_944, k141_23_87, k141_111_437, k141_153_135, k141_66_252, k141_111_954, k141_23_144, k141_66_57, k141_146_24, k141_61_88, k141_126_25, k141_69_128, k141_111_929, k141_145_90, k141_23_123, k141_40_137, k141_102_60, k141_145_81, k141_23_167, k141_42_76, k141_69_182, k141_80_92, k141_147_1, k141_111_572, k141_42_127, k141_23_14, k141_80_148, k141_80_43, k141_80_44, k141_77_7, k141_111_697, k141_51_31, k141_161_55, k141_111_4, k141_51_226, k141_153_310, k141_111_552, k141_153_350, k141_111_555, k141_111_550, k141_178_15, k141_66_310, k141_146_8, k141_66_2, k141_66_3, k141_80_42, k141_153_114, k141_111_506, k141_111_757, k141_42_95, k141_145_14, k141_111_911, k141_40_79, k141_145_15, k141_61_70, k141_40_29, k141_161_64, k141_66_228, k141_111_551